One subsystem of AGORA2 Ruminococcus bicirculans ERR1022408, a genome-scale metabolic model of Ruminococcus bicirculans ERR1022408, version 2.01: 179 reactions and 20 genes (part 2 of 2).

92. anteisoheptadecanoyl-Phosphatidylglycerophosphate phosphohydrolase, EC 3.1.3.27
   Water + Phosphatidylglycerophosphate (14-methyl-hexadecanoyl, anteiso-C17) -> Phosphatidylglycerol (14-methyl-hexadecanoyl, anteiso-C17) + hydrogenphosphate  (cytosol)
   Genes: ERR1022408.contigs.RAST.CDS.484

93. anteisoheptadecanoyl-CDPdiacylglycerol-serine O-phosphatidyltransferase, EC 2.7.8.8
   CDP-1,2-dianteisoheptadecanoylglycerol (14-methyl-hexadecanoyl, anteiso-C17) + L-serine -> CMP + proton + Phosphatidylserine (14-methyl-hexadecanoyl, anteiso-C17)  (cytosol)
   Genes: ERR1022408.contigs.RAST.CDS.232

94. anteisoheptadecanoyl-phosphatidylserine decarboxylase, EC 4.1.1.65
   proton + Phosphatidylserine (14-methyl-hexadecanoyl, anteiso-C17) -> Carbon dioxide + Phosphatidylethanolamine (14-methyl-hexadecanoyl, anteiso-C17)  (cytosol)
   Genes: ERR1022408.contigs.RAST.CDS.231

95. isotetradecanoyl-glycerol-3-phosphate O-acyltransferase, EC 2.3.1.15
   Glycerol 3-phosphate + proton + fa1coa,Iso-C14:0 CoA Isotetradecanoyl-CoA -> 1-isotetradecanoyl-sn-glycerol 3-phosphate (12-methyl-tridecanoyl, iso-C14) + Coenzyme A  (cytosol)
   Genes: ERR1022408.contigs.RAST.CDS.2468 and ERR1022408.contigs.RAST.CDS.2062

96. isotetradecanoyl-1-acylglycerol-3-phosphate O-acyltransferase, EC 2.3.1.51
   1-isotetradecanoyl-sn-glycerol 3-phosphate (12-methyl-tridecanoyl, iso-C14) + fa1coa,Iso-C14:0 CoA Isotetradecanoyl-CoA -> Coenzyme A + proton + 1,2-diisotetradecanoyl-sn-glycerol 3-phosphate (12-methyl-tridecanoyl, iso-C14)  (cytosol)
   Genes: ERR1022408.contigs.RAST.CDS.1689

97. isotetradecanoyl-phosphatidate cytidylyltransferase, EC 2.7.7.41
   CTP + proton + 1,2-diisotetradecanoyl-sn-glycerol 3-phosphate (12-methyl-tridecanoyl, iso-C14) -> CDP-1,2-diisotetradecanoylglycerol (12-methyl-tridecanoyl, iso-C14) + Diphosphate  (cytosol)
   Genes: ERR1022408.contigs.RAST.CDS.2068

98. isotetradecanoyl-CDPdiacylglycerolsn-glycerol-3-phosphate 3-phosphatidyltransferase, EC 2.7.8.5
   CDP-1,2-diisotetradecanoylglycerol (12-methyl-tridecanoyl, iso-C14) + Glycerol 3-phosphate -> CMP + proton + Phosphatidylglycerophosphate (12-methyltridecanoyl, iso-C14)  (cytosol)
   Genes: ERR1022408.contigs.RAST.CDS.2152

99. isotetradecanoyl-Phosphatidylglycerophosphate phosphohydrolase, EC 3.1.3.27
   Water + Phosphatidylglycerophosphate (12-methyltridecanoyl, iso-C14) -> Phosphatidylglycerol (12-methyltridecanoyl, iso-C14) + hydrogenphosphate  (cytosol)
   Genes: ERR1022408.contigs.RAST.CDS.484

100. isotetradecanoyl-CDPdiacylglycerol-serine O-phosphatidyltransferase, EC 2.7.8.8
   CDP-1,2-diisotetradecanoylglycerol (12-methyl-tridecanoyl, iso-C14) + L-serine -> CMP + proton + Phosphatidylserine (12-methyl-tridecanoyl, iso-C14)  (cytosol)
   Genes: ERR1022408.contigs.RAST.CDS.232

101. isotetradecanoyl-phosphatidylserine decarboxylase, EC 4.1.1.65
   proton + Phosphatidylserine (12-methyl-tridecanoyl, iso-C14) -> Carbon dioxide + Phosphatidylethanolamine (12-methyl-tridecanoyl, iso-C14)  (cytosol)
   Genes: ERR1022408.contigs.RAST.CDS.231

102. isopentadecanoyl-glycerol-3-phosphate O-acyltransferase, EC 2.3.1.15
   Glycerol 3-phosphate + proton + fa3coa,Iso-C15:0 CoA Isopentadecanoyl-CoA -> 1-isopentadecanoyl-sn-glycerol 3-phosphate (13-methyl-tetradecanoyl, iso-C15) + Coenzyme A  (cytosol)
   Genes: ERR1022408.contigs.RAST.CDS.2468 and ERR1022408.contigs.RAST.CDS.2062

103. isopentadecanoyl-1-acylglycerol-3-phosphate O-acyltransferase, EC 2.3.1.51
   1-isopentadecanoyl-sn-glycerol 3-phosphate (13-methyl-tetradecanoyl, iso-C15) + fa3coa,Iso-C15:0 CoA Isopentadecanoyl-CoA -> Coenzyme A + proton + 1,2-diisopentadecanoyl-sn-glycerol 3-phosphate (13-methyl-tetradecanoyl, iso-C15)  (cytosol)
   Genes: ERR1022408.contigs.RAST.CDS.1689

104. isopentadecanoyl-phosphatidate cytidylyltransferase, EC 2.7.7.41
   CTP + proton + 1,2-diisopentadecanoyl-sn-glycerol 3-phosphate (13-methyl-tetradecanoyl, iso-C15) -> CDP-1,2-diisopentadecanoylglycerol (13-methyl-tetradecanoyl, iso-C15) + Diphosphate  (cytosol)
   Genes: ERR1022408.contigs.RAST.CDS.2068

105. isopentadecanoyl-CDPdiacylglycerolsn-glycerol-3-phosphate 3-phosphatidyltransferase, EC 2.7.8.5
   CDP-1,2-diisopentadecanoylglycerol (13-methyl-tetradecanoyl, iso-C15) + Glycerol 3-phosphate -> CMP + proton + Phosphatidylglycerophosphate (13-methyltetradecanoyl, iso-C15)  (cytosol)
   Genes: ERR1022408.contigs.RAST.CDS.2152

106. isopentadecanoyl-Phosphatidylglycerophosphate phosphohydrolase, EC 3.1.3.27
   Water + Phosphatidylglycerophosphate (13-methyltetradecanoyl, iso-C15) -> Phosphatidylglycerol (13-methyltetradecanoyl, iso-C15) + hydrogenphosphate  (cytosol)
   Genes: ERR1022408.contigs.RAST.CDS.484

107. isopentadecanoyl-CDPdiacylglycerol-serine O-phosphatidyltransferase, EC 2.7.8.8
   CDP-1,2-diisopentadecanoylglycerol (13-methyl-tetradecanoyl, iso-C15) + L-serine -> CMP + proton + Phosphatidylserine (13-methyl-tetradecanoyl, iso-C15)  (cytosol)
   Genes: ERR1022408.contigs.RAST.CDS.232

108. isopentadecanoyl-phosphatidylserine decarboxylase, EC 4.1.1.65
   proton + Phosphatidylserine (13-methyl-tetradecanoyl, iso-C15) -> Carbon dioxide + Phosphatidylethanolamine (13-methyl-tetradecanoyl, iso-C15)  (cytosol)
   Genes: ERR1022408.contigs.RAST.CDS.231

109. isohexadecanoyl-glycerol-3-phosphate O-acyltransferase, EC 2.3.1.15
   Glycerol 3-phosphate + proton + fa6coa,Iso-C16:0 CoA Isohexadecanoyl-CoA -> 1-isohexadecanoyl-sn-glycerol 3-phosphate (14-methyl-pentadecanoyl, iso-C16) + Coenzyme A  (cytosol)
   Genes: ERR1022408.contigs.RAST.CDS.2468 and ERR1022408.contigs.RAST.CDS.2062

110. isohexadecanoyl-1-acylglycerol-3-phosphate O-acyltransferase, EC 2.3.1.51
   1-isohexadecanoyl-sn-glycerol 3-phosphate (14-methyl-pentadecanoyl, iso-C16) + fa6coa,Iso-C16:0 CoA Isohexadecanoyl-CoA -> Coenzyme A + proton + 1,2-diisohexadecanoyl-sn-glycerol 3-phosphate (14-methyl-pentadecanoyl, iso-C16)  (cytosol)
   Genes: ERR1022408.contigs.RAST.CDS.1689

111. isohexadecanoyl-phosphatidate cytidylyltransferase, EC 2.7.7.41
   CTP + proton + 1,2-diisohexadecanoyl-sn-glycerol 3-phosphate (14-methyl-pentadecanoyl, iso-C16) -> CDP-1,2-diisohexadecanoylglycerol (14-methyl-pentadecanoyl, iso-C16) + Diphosphate  (cytosol)
   Genes: ERR1022408.contigs.RAST.CDS.2068

112. isohexadecanoyl-CDPdiacylglycerolsn-glycerol-3-phosphate 3-phosphatidyltransferase, EC 2.7.8.5
   CDP-1,2-diisohexadecanoylglycerol (14-methyl-pentadecanoyl, iso-C16) + Glycerol 3-phosphate -> CMP + proton + Phosphatidylglycerophosphate (14-methylpentadecanoyl, iso-C16)  (cytosol)
   Genes: ERR1022408.contigs.RAST.CDS.2152

113. isohexadecanoyl-Phosphatidylglycerophosphate phosphohydrolase, EC 3.1.3.27
   Water + Phosphatidylglycerophosphate (14-methylpentadecanoyl, iso-C16) -> Phosphatidylglycerol (14-methylpentadecanoyl, iso-C16) + hydrogenphosphate  (cytosol)
   Genes: ERR1022408.contigs.RAST.CDS.484

114. isohexadecanoyl-CDPdiacylglycerol-serine O-phosphatidyltransferase, EC 2.7.8.8
   CDP-1,2-diisohexadecanoylglycerol (14-methyl-pentadecanoyl, iso-C16) + L-serine -> CMP + proton + Phosphatidylserine (14-methyl-pentadecanoyl, iso-C16)  (cytosol)
   Genes: ERR1022408.contigs.RAST.CDS.232

115. isohexadecanoyl-phosphatidylserine decarboxylase, EC 4.1.1.65
   proton + Phosphatidylserine (14-methyl-pentadecanoyl, iso-C16) -> Carbon dioxide + Phosphatidylethanolamine (14-methyl-pentadecanoyl, iso-C16)  (cytosol)
   Genes: ERR1022408.contigs.RAST.CDS.231

116. isoheptadecanoyl-glycerol-3-phosphate O-acyltransferase, EC 2.3.1.15
   Glycerol 3-phosphate + fa11coa, Iso-C17:0 CoA Isoheptadecanoyl-CoA -> 1-isoheptadecanoyl-sn-glycerol 3-phosphate (15-methyl-hexadecanoyl, iso-C17) + Coenzyme A  (cytosol)
   Genes: ERR1022408.contigs.RAST.CDS.2468 and ERR1022408.contigs.RAST.CDS.2062

117. isoheptadecanoyl-1-acylglycerol-3-phosphate O-acyltransferase, EC 2.3.1.51
   1-isoheptadecanoyl-sn-glycerol 3-phosphate (15-methyl-hexadecanoyl, iso-C17) + fa11coa, Iso-C17:0 CoA Isoheptadecanoyl-CoA -> Coenzyme A + 1,2-diisoheptadecanoyl-sn-glycerol 3-phosphate (15-methyl-hexadecanoyl, iso-C17)  (cytosol)
   Genes: ERR1022408.contigs.RAST.CDS.1689

118. isoheptadecanoyl-phosphatidate cytidylyltransferase, EC 2.7.7.41
   CTP + proton + 1,2-diisoheptadecanoyl-sn-glycerol 3-phosphate (15-methyl-hexadecanoyl, iso-C17) -> CDP-1,2-diisoheptadecanoylglycerol (15-methyl-hexadecanoyl, iso-C17) + Diphosphate  (cytosol)
   Genes: ERR1022408.contigs.RAST.CDS.2068

119. isoheptadecanoyl-CDPdiacylglycerolsn-glycerol-3-phosphate 3-phosphatidyltransferase, EC 2.7.8.5
   CDP-1,2-diisoheptadecanoylglycerol (15-methyl-hexadecanoyl, iso-C17) + Glycerol 3-phosphate -> CMP + proton + Phosphatidylglycerophosphate (15-methyl-hexadecanoyl, iso-C17)  (cytosol)
   Genes: ERR1022408.contigs.RAST.CDS.2152

120. isoheptadecanoyl-Phosphatidylglycerophosphate phosphohydrolase, EC 3.1.3.27
   Water + Phosphatidylglycerophosphate (15-methyl-hexadecanoyl, iso-C17) -> Phosphatidylglycerol (15-methyl-hexadecanoyl, iso-C17) + hydrogenphosphate  (cytosol)
   Genes: ERR1022408.contigs.RAST.CDS.484

121. isoheptadecanoyl-CDPdiacylglycerol-serine O-phosphatidyltransferase, EC 2.7.8.8
   CDP-1,2-diisoheptadecanoylglycerol (15-methyl-hexadecanoyl, iso-C17) + L-serine -> CMP + proton + Phosphatidylserine (15-methyl-hexadecanoyl, iso-C17)  (cytosol)
   Genes: ERR1022408.contigs.RAST.CDS.232

122. isoheptadecanoyl-phosphatidylserine decarboxylase, EC 4.1.1.65
   proton + Phosphatidylserine (15-methyl-hexadecanoyl, iso-C17) -> Carbon dioxide + Phosphatidylethanolamine (15-methyl-hexadecanoyl, iso-C17)  (cytosol)
   Genes: ERR1022408.contigs.RAST.CDS.231

123. glycerol-3-phosphate cytidylyltransferase, EC 2.7.7.39
   CTP + Glycerol 3-phosphate + proton -> CDPglycerol + Diphosphate  (cytosol)
   Genes: ERR1022408.contigs.RAST.CDS.1930

124. Glycerol-3-Phosphate Dehydrogenase (NAD), EC 1.1.1.94
   Glycerol 3-phosphate + Nicotinamide adenine dinucleotide <-> Dihydroxyacetone phosphate + proton + Nicotinamide adenine dinucleotide - reduced  (cytosol)
   Genes: ERR1022408.contigs.RAST.CDS.2063

125. Alkaline Phosphatase, EC 3.1.3.1
   Dihydroxyacetone phosphate + Water -> glycerone + hydrogenphosphate  (cytosol)
   Genes: ERR1022408.contigs.RAST.CDS.903

126. glycerol-3-phosphate dehydrogenase (NADP), EC 1.1.1.94
   Glycerol 3-phosphate + Nicotinamide adenine dinucleotide phosphate -> Dihydroxyacetone phosphate + proton + Nicotinamide adenine dinucleotide phosphate - reduced  (cytosol)
   Genes: ERR1022408.contigs.RAST.CDS.2063

127. Phosphatidylserine syntase (n-C14:0), EC 2.7.8.8
   CDP-1,2-ditetradecanoylglycerol + L-serine -> CMP + proton + phosphatidylserine (ditetradecanoyl, n-C14:0)  (cytosol)
   Genes: ERR1022408.contigs.RAST.CDS.232

128. Phosphatidylserine decarboxylase (n-C14:0), EC 4.1.1.65
   proton + phosphatidylserine (ditetradecanoyl, n-C14:0) -> Carbon dioxide + phosphatidylethanolamine (ditetradecanoyl, n-C14:0)  (cytosol)
   Genes: ERR1022408.contigs.RAST.CDS.231

129. diacylglycerol kinase (n-C12:0), EC 2.7.1.107
   1,2-Diacyl-sn-glycerol (didodecanoyl, n-C12:0) + ATP -> ADP + proton + 1,2-didodecanoyl-sn-glycerol 3-phosphate  (cytosol)
   Genes: ERR1022408.contigs.RAST.CDS.116

130. diacylglycerol kinase (n-C14:0), EC 2.7.1.107
   1,2-Diacyl-sn-glycerol (ditetradecanoyl, n-C14:0) + ATP -> ADP + proton + 1,2-ditetradecanoyl-sn-glycerol 3-phosphate  (cytosol)
   Genes: ERR1022408.contigs.RAST.CDS.116

131. diacylglycerol kinase (n-C14:1), EC 2.7.1.107
   1,2-Diacyl-sn-glycerol (ditetradec-7-enoyl, n-C14:1) + ATP -> ADP + proton + 1,2-ditetradec-7-enoyl-sn-glycerol 3-phosphate  (cytosol)
   Genes: ERR1022408.contigs.RAST.CDS.116

132. diacylglycerol kinase (n-C16:0), EC 2.7.1.107
   1,2-Diacyl-sn-glycerol (dihexadecanoyl, n-C16:0) + ATP -> ADP + proton + 1,2-dihexadecanoyl-sn-glycerol 3-phosphate  (cytosol)
   Genes: ERR1022408.contigs.RAST.CDS.116

133. diacylglycerol kinase (n-C16:1), EC 2.7.1.107
   1,2-Diacyl-sn-glycerol (dihexadec-9-enoyl, n-C16:1) + ATP -> ADP + proton + 1,2-dihexadec-9-enoyl-sn-glycerol 3-phosphate  (cytosol)
   Genes: ERR1022408.contigs.RAST.CDS.116

134. diacylglycerol kinase (n-C18:0), EC 2.7.1.107
   1,2-Diacyl-sn-glycerol (dioctadecanoyl, n-C18:0) + ATP -> ADP + proton + 1,2-dioctadecanoyl-sn-glycerol 3-phosphate  (cytosol)
   Genes: ERR1022408.contigs.RAST.CDS.116

135. diacylglycerol kinase (n-C18:1), EC 2.7.1.107
   1,2-Diacyl-sn-glycerol (dioctadec-11-enoyl, n-C18:1) + ATP -> ADP + proton + 1,2-dioctadec-11-enoyl-sn-glycerol 3-phosphate  (cytosol)
   Genes: ERR1022408.contigs.RAST.CDS.116

136. Glycerophosphodiester Phosphodiesterase (Glycerophosphocholine), EC 3.1.4.2, 3.1.4.46
   sn-Glycero-3-phosphocholine + Water -> Choline + Glycerol 3-phosphate + proton  (cytosol)
   Genes: ERR1022408.contigs.RAST.CDS.1863

137. anteisoheptadecanoyl-Diacylglycerol kinase, EC 2.7.1.107
   1,2-Dianteisoheptadecanoyl-sn-glycerol + ATP -> ADP + proton + 1,2-dianteisoheptadecanoyl-sn-glycerol 3-phosphate (14-methyl-hexadecanoyl, anteiso-C17)  (cytosol)
   Genes: ERR1022408.contigs.RAST.CDS.116

138. anteisopentadecanoyl-Diacylglycerol kinase, EC 2.7.1.107
   1,2-Dianteisopentadecanoyl-sn-glycerol + ATP -> ADP + proton + 1,2-dianteisopentadecanoyl-sn-glycerol 3-phosphate (12-methyl-tetradecanoyl, anteiso-C15)  (cytosol)
   Genes: ERR1022408.contigs.RAST.CDS.116

139. isoheptadecanoyl-Diacylglycerol kinase, EC 2.7.1.107
   1,2-Diisoheptadecanoyl-sn-glycerol + ATP -> ADP + proton + 1,2-diisoheptadecanoyl-sn-glycerol 3-phosphate (15-methyl-hexadecanoyl, iso-C17)  (cytosol)
   Genes: ERR1022408.contigs.RAST.CDS.116

140. isohexadecanoyl-Diacylglycerol kinase, EC 2.7.1.107
   1,2-Diisohexadecanoyl-sn-glycerol + ATP -> ADP + proton + 1,2-diisohexadecanoyl-sn-glycerol 3-phosphate (14-methyl-pentadecanoyl, iso-C16)  (cytosol)
   Genes: ERR1022408.contigs.RAST.CDS.116

141. isopentadecanoyl-Diacylglycerol kinase, EC 2.7.1.107
   1,2-Diisopentadecanoyl-sn-glycerol + ATP -> ADP + proton + 1,2-diisopentadecanoyl-sn-glycerol 3-phosphate (13-methyl-tetradecanoyl, iso-C15)  (cytosol)
   Genes: ERR1022408.contigs.RAST.CDS.116

142. isotetradecanoyl-Diacylglycerol kinase, EC 2.7.1.107
   1,2-Diisotetradecanoyl-sn-glycerol + ATP -> ADP + proton + 1,2-diisotetradecanoyl-sn-glycerol 3-phosphate (12-methyl-tridecanoyl, iso-C14)  (cytosol)
   Genes: ERR1022408.contigs.RAST.CDS.116

143. Lysophospholipase L1 (2-acylglycerophosphoethanolamine, n-C12:0), EC 3.1.1.5
   1-Acyl-sn-glycero-3-phosphoethanolamine (n-C12:0) + Water -> laurate + sn-Glycero-3-phosphoethanolamine + proton  (cytosol)
   Genes: ERR1022408.contigs.RAST.CDS.809

144. Glycerophosphodiester phosphodiesterase (Glycerophosphoethanolamine), EC 3.1.4.46
   sn-Glycero-3-phosphoethanolamine + Water -> Ethanolamine + Glycerol 3-phosphate + proton  (cytosol)
   Genes: ERR1022408.contigs.RAST.CDS.1863

145. Lysophospholipase L1 (2-acylglycerophosphoethanolamine, n-C14:0), EC 3.1.1.5
   1-Acyl-sn-glycero-3-phosphoethanolamine (n-C14:0) + Water -> sn-Glycero-3-phosphoethanolamine + proton + tetradecanoate (n-C14:0)  (cytosol)
   Genes: ERR1022408.contigs.RAST.CDS.809

146. Lysophospholipase L1 (2-acylglycerophosphoethanolamine, n-C14:1), EC 3.1.1.5
   1-Acyl-sn-glycero-3-phosphoethanolamine (n-C14:1) + Water -> sn-Glycero-3-phosphoethanolamine + proton + tetradecenoate (n-C14:1)  (cytosol)
   Genes: ERR1022408.contigs.RAST.CDS.809

147. Lysophospholipase L1 (2-acylglycerophosphoethanolamine, n-C16:0), EC 3.1.1.5
   1-Acyl-sn-glycero-3-phosphoethanolamine (n-C16:0) + Water -> sn-Glycero-3-phosphoethanolamine + proton + Hexadecanoate (n-C16:0)  (cytosol)
   Genes: ERR1022408.contigs.RAST.CDS.809

148. Lysophospholipase L1 (2-acylglycerophosphoethanolamine, n-C16:1), EC 3.1.1.5
   1-Acyl-sn-glycero-3-phosphoethanolamine (n-C16:1) + Water -> sn-Glycero-3-phosphoethanolamine + proton + Hexadecenoate (n-C16:1)  (cytosol)
   Genes: ERR1022408.contigs.RAST.CDS.809

149. Lysophospholipase L1 (2-acylglycerophosphoethanolamine, n-C18:0), EC 3.1.1.5
   1-Acyl-sn-glycero-3-phosphoethanolamine (n-C18:0) + Water -> sn-Glycero-3-phosphoethanolamine + proton + octadecanoate (n-C18:0)  (cytosol)
   Genes: ERR1022408.contigs.RAST.CDS.809

150. Lysophospholipase L1 (2-acylglycerophosphoethanolamine, n-C18:1), EC 3.1.1.5
   1-Acyl-sn-glycero-3-phosphoethanolamine (n-C18:1) + Water -> sn-Glycero-3-phosphoethanolamine + proton + octadecenoate (n-C18:1)  (cytosol)
   Genes: ERR1022408.contigs.RAST.CDS.809

151. Lysophospholipase L1 (2-acylglycerophosphoglycerol, n-C12:0), EC 3.1.1.5
   1-Acyl-sn-glycero-3-phosphoglycerol (n-C12:0) + Water -> laurate + Glycerophosphoglycerol + proton  (cytosol)
   Genes: ERR1022408.contigs.RAST.CDS.809

152. Glycerophosphodiester phosphodiesterase (Glycerophosphoglycerol), EC 3.1.4.46
   Glycerophosphoglycerol + Water -> Glycerol 3-phosphate + Glycerol + proton  (cytosol)
   Genes: ERR1022408.contigs.RAST.CDS.1863

153. Lysophospholipase L1 (2-acylglycerophosphoglycerol, n-C14:0), EC 3.1.1.5
   1-Acyl-sn-glycero-3-phosphoglycerol (n-C14:0) + Water -> Glycerophosphoglycerol + proton + tetradecanoate (n-C14:0)  (cytosol)
   Genes: ERR1022408.contigs.RAST.CDS.809

154. Lysophospholipase L1 (2-acylglycerophosphoglycerol, n-C14:1), EC 3.1.1.5
   1-Acyl-sn-glycero-3-phosphoglycerol (n-C14:1) + Water -> Glycerophosphoglycerol + proton + tetradecenoate (n-C14:1)  (cytosol)
   Genes: ERR1022408.contigs.RAST.CDS.809

155. Lysophospholipase L1 (2-acylglycerophosphoglycerol, n-C16:0), EC 3.1.1.5
   1-Acyl-sn-glycero-3-phosphoglycerol (n-C16:0) + Water -> Glycerophosphoglycerol + proton + Hexadecanoate (n-C16:0)  (cytosol)
   Genes: ERR1022408.contigs.RAST.CDS.809

156. Lysophospholipase L1 (2-acylglycerophosphoglycerol, n-C16:1), EC 3.1.1.5
   1-Acyl-sn-glycero-3-phosphoglycerol (n-C16:1) + Water -> Glycerophosphoglycerol + proton + Hexadecenoate (n-C16:1)  (cytosol)
   Genes: ERR1022408.contigs.RAST.CDS.809

157. Lysophospholipase L1 (2-acylglycerophosphoglycerol, n-C18:0), EC 3.1.1.5
   1-Acyl-sn-glycero-3-phosphoglycerol (n-C18:0) + Water -> Glycerophosphoglycerol + proton + octadecanoate (n-C18:0)  (cytosol)
   Genes: ERR1022408.contigs.RAST.CDS.809

158. Lysophospholipase L1 (2-acylglycerophosphoglycerol, n-C18:1), EC 3.1.1.5
   1-Acyl-sn-glycero-3-phosphoglycerol (n-C18:1) + Water -> Glycerophosphoglycerol + proton + octadecenoate (n-C18:1)  (cytosol)
   Genes: ERR1022408.contigs.RAST.CDS.809

159. Lysophospholipase L2 (2-acylglycerophosphotidate, n-C12:0), EC 3.1.1.5
   2-dodecanoyl-sn-glycerol 3-phosphate + Water -> laurate + Glycerol 3-phosphate + 2 proton  (cytosol)
   Genes: ERR1022408.contigs.RAST.CDS.809

160. Lysophospholipase L2 (2-acylglycerophosphotidate, n-C14:0), EC 3.1.1.5
   2-tetradecanoyl-sn-glycerol 3-phosphate + Water -> Glycerol 3-phosphate + 2 proton + tetradecanoate (n-C14:0)  (cytosol)
   Genes: ERR1022408.contigs.RAST.CDS.809

161. Lysophospholipase L2 (2-acylglycerophosphotidate, n-C14:1), EC 3.1.1.5
   2-tetradec-7-enoyl-sn-glycerol 3-phosphate + Water -> Glycerol 3-phosphate + 2 proton + tetradecenoate (n-C14:1)  (cytosol)
   Genes: ERR1022408.contigs.RAST.CDS.809

162. Lysophospholipase L2 (2-acylglycerophosphotidate, n-C16:0), EC 3.1.1.5
   2-hexadecanoyl-sn-glycerol 3-phosphate + Water -> Glycerol 3-phosphate + 2 proton + Hexadecanoate (n-C16:0)  (cytosol)
   Genes: ERR1022408.contigs.RAST.CDS.809

163. Lysophospholipase L2 (2-acylglycerophosphotidate, n-C16:1), EC 3.1.1.5
   2-hexadec-9-enoyl-sn-glycerol 3-phosphate + Water -> Glycerol 3-phosphate + 2 proton + Hexadecenoate (n-C16:1)  (cytosol)
   Genes: ERR1022408.contigs.RAST.CDS.809

164. Lysophospholipase L2 (2-acylglycerophosphotidate, n-C18:0), EC 3.1.1.5
   2-octadecanoyl-sn-glycerol 3-phosphate + Water -> Glycerol 3-phosphate + 2 proton + octadecanoate (n-C18:0)  (cytosol)
   Genes: ERR1022408.contigs.RAST.CDS.809

165. Lysophospholipase L2 (2-acylglycerophosphotidate, n-C18:1), EC 3.1.1.5
   2-octadec-11-enoyl-sn-glycerol 3-phosphate + Water -> Glycerol 3-phosphate + 2 proton + octadecenoate (n-C18:1)  (cytosol)
   Genes: ERR1022408.contigs.RAST.CDS.809

166. Lysophospholipase L2 (2-acylglycerophosphoethanolamine, n-C12:0), EC 3.1.1.5
   2-Acyl-sn-glycero-3-phosphoethanolamine (n-C12:0) + Water -> laurate + sn-Glycero-3-phosphoethanolamine + proton  (cytosol)
   Genes: ERR1022408.contigs.RAST.CDS.809

167. Lysophospholipase L2 (2-acylglycerophosphoethanolamine, n-C14:0), EC 3.1.1.5
   2-Acyl-sn-glycero-3-phosphoethanolamine (n-C14:0) + Water -> sn-Glycero-3-phosphoethanolamine + proton + tetradecanoate (n-C14:0)  (cytosol)
   Genes: ERR1022408.contigs.RAST.CDS.809

168. Lysophospholipase L2 (2-acylglycerophosphoethanolamine, n-C14:1), EC 3.1.1.5
   2-Acyl-sn-glycero-3-phosphoethanolamine (n-C14:1) + Water -> sn-Glycero-3-phosphoethanolamine + proton + tetradecenoate (n-C14:1)  (cytosol)
   Genes: ERR1022408.contigs.RAST.CDS.809

169. Lysophospholipase L2 (2-acylglycerophosphoethanolamine, n-C16:0), EC 3.1.1.5
   2-Acyl-sn-glycero-3-phosphoethanolamine (n-C16:0) + Water -> sn-Glycero-3-phosphoethanolamine + proton + Hexadecanoate (n-C16:0)  (cytosol)
   Genes: ERR1022408.contigs.RAST.CDS.809

170. Lysophospholipase L2 (2-acylglycerophosphoethanolamine, n-C16:1), EC 3.1.1.5
   2-Acyl-sn-glycero-3-phosphoethanolamine (n-C16:1) + Water -> sn-Glycero-3-phosphoethanolamine + proton + Hexadecenoate (n-C16:1)  (cytosol)
   Genes: ERR1022408.contigs.RAST.CDS.809

171. Lysophospholipase L2 (2-acylglycerophosphoethanolamine, n-C18:0), EC 3.1.1.5
   2-Acyl-sn-glycero-3-phosphoethanolamine (n-C18:0) + Water -> sn-Glycero-3-phosphoethanolamine + proton + octadecanoate (n-C18:0)  (cytosol)
   Genes: ERR1022408.contigs.RAST.CDS.809

172. Lysophospholipase L2 (2-acylglycerophosphoethanolamine, n-C18:1), EC 3.1.1.5
   2-Acyl-sn-glycero-3-phosphoethanolamine (n-C18:1) + Water -> sn-Glycero-3-phosphoethanolamine + proton + octadecenoate (n-C18:1)  (cytosol)
   Genes: ERR1022408.contigs.RAST.CDS.809

173. Lysophospholipase L2 (2-acylglycerophosphoglycerol, n-C12:0), EC 3.1.1.5
   2-Acyl-sn-glycero-3-phosphoglycerol (n-C12:0) + Water -> laurate + Glycerophosphoglycerol + proton  (cytosol)
   Genes: ERR1022408.contigs.RAST.CDS.809

174. Lysophospholipase L2 (2-acylglycerophosphoglycerol, n-C14:0), EC 3.1.1.5
   2-Acyl-sn-glycero-3-phosphoglycerol (n-C14:0) + Water -> Glycerophosphoglycerol + proton + tetradecanoate (n-C14:0)  (cytosol)
   Genes: ERR1022408.contigs.RAST.CDS.809

175. Lysophospholipase L2 (2-acylglycerophosphoglycerol, n-C14:1), EC 3.1.1.5
   2-Acyl-sn-glycero-3-phosphoglycerol (n-C14:1) + Water -> Glycerophosphoglycerol + proton + tetradecenoate (n-C14:1)  (cytosol)
   Genes: ERR1022408.contigs.RAST.CDS.809

176. Lysophospholipase L2 (2-acylglycerophosphoglycerol, n-C16:0), EC 3.1.1.5
   2-Acyl-sn-glycero-3-phosphoglycerol (n-C16:0) + Water -> Glycerophosphoglycerol + proton + Hexadecanoate (n-C16:0)  (cytosol)
   Genes: ERR1022408.contigs.RAST.CDS.809

177. Lysophospholipase L2 (2-acylglycerophosphoglycerol, n-C16:1), EC 3.1.1.5
   2-Acyl-sn-glycero-3-phosphoglycerol (n-C16:1) + Water -> Glycerophosphoglycerol + proton + Hexadecenoate (n-C16:1)  (cytosol)
   Genes: ERR1022408.contigs.RAST.CDS.809

178. Lysophospholipase L2 (2-acylglycerophosphoglycerol, n-C18:0), EC 3.1.1.5
   2-Acyl-sn-glycero-3-phosphoglycerol (n-C18:0) + Water -> Glycerophosphoglycerol + proton + octadecanoate (n-C18:0)  (cytosol)
   Genes: ERR1022408.contigs.RAST.CDS.809

179. Lysophospholipase L2 (2-acylglycerophosphoglycerol, n-C18:1), EC 3.1.1.5
   2-Acyl-sn-glycero-3-phosphoglycerol (n-C18:1) + Water -> Glycerophosphoglycerol + proton + octadecenoate (n-C18:1)  (cytosol)
   Genes: ERR1022408.contigs.RAST.CDS.809

Subsystem: Glycerophospholipid metabolism